Pathway: Microbial metabolism in diverse environments - Francisella frigiditurris
KEGG pathway frc01120
Organism: Francisella frigiditurris (Prokaryotes > Bacteria > other Gammaproteobacteria > Francisella)
Projected from a reference pathway through KEGG orthologs, so not all of it need apply to this organism.
Class: Pathway map

## Pentose phosphate pathway, non-oxidative phase, fructose-6P => ribose-5P (module M00007, complete in this genome)
(1) D-Fructose 6-phosphate + D-Glyceraldehyde 3-phosphate <=> D-Erythrose 4-phosphate + D-Xylulose 5-phosphate (R01067, EC 2.2.1.1). Catalysed by transketolase: tkt (KX01_966).
(2) D-Erythrose 4-phosphate + D-Fructose 6-phosphate <=> Sedoheptulose 7-phosphate + D-Glyceraldehyde 3-phosphate. Sedoheptulose 7-phosphate + D-Glyceraldehyde 3-phosphate <=> D-Erythrose 4-phosphate + D-Fructose 6-phosphate (R08575, EC 2.2.1.2). Catalysed by transaldolase: tal (KX01_1403).
(3) Sedoheptulose 7-phosphate + D-Glyceraldehyde 3-phosphate <=> D-Ribose 5-phosphate + D-Xylulose 5-phosphate (R01641, EC 2.2.1.1). Catalysed by transketolase: tkt.
(4) D-Xylulose 5-phosphate <=> D-Ribulose 5-phosphate. D-Ribulose 5-phosphate <=> D-Xylulose 5-phosphate (R01529, EC 5.1.3.1). Catalysed by ribulose-phosphate 3-epimerase: rpe (KX01_1110).
(5) D-Ribulose 5-phosphate <=> D-Ribose 5-phosphate. D-Ribose 5-phosphate <=> D-Ribulose 5-phosphate (R01056, EC 5.3.1.6). Catalysed by ribose 5-phosphate isomerase A: rpiA (KX01_1715).

## Phosphate acetyltransferase-acetate kinase pathway, acetyl-CoA => acetate (module M00579, complete in this genome)
(1) Acetyl-CoA <=> Acetyl phosphate. Acetyl-CoA + Orthophosphate <=> CoA + Acetyl phosphate (R00230, EC 2.3.1.8). Catalysed by phosphate acetyltransferase: pta (KX01_542).
(2) Acetyl phosphate <=> Acetate. ATP + Acetate <=> ADP + Acetyl phosphate (R00315, EC 2.7.2.1). Catalysed by acetate kinase: ackA (KX01_541).

## CAM (Crassulacean acid metabolism), dark (module M00168, complete in this genome)
(1) Phosphoenolpyruvate + CO2 <=> Oxaloacetate. Orthophosphate + Oxaloacetate <=> H2O + Phosphoenolpyruvate + CO2 (R00345, EC 4.1.1.31). Catalysed by phosphoenolpyruvate carboxylase: KX01_887.
(2) Oxaloacetate <=> (S)-Malate. (S)-Malate + NAD+ <=> Oxaloacetate + NADH + H+ (R00342, EC 1.1.1.37). Catalysed by malate dehydrogenase: mdh (KX01_1527).

## Reductive pentose phosphate cycle (Calvin cycle) (module M00165, partly present)
(1) CO2 + D-Ribulose 1,5-bisphosphate <=> 3-Phospho-D-glycerate. Reaction R00024. No gene is listed for this step.
(2) 3-Phospho-D-glycerate <=> 3-Phospho-D-glyceroyl phosphate. ATP + 3-Phospho-D-glycerate <=> ADP + 3-Phospho-D-glyceroyl phosphate (R01512, EC 2.7.2.3). Catalysed by phosphoglycerate kinase: pgk (KX01_968).
(3) 3-Phospho-D-glyceroyl phosphate <=> D-Glyceraldehyde 3-phosphate. D-Glyceraldehyde 3-phosphate + Orthophosphate + NAD+ <=> 3-Phospho-D-glyceroyl phosphate + NADH + H+ (R01061, EC 1.2.1.12). Catalysed by glyceraldehyde 3-phosphate dehydrogenase (phosphorylating): gap (KX01_967).
(4) D-Glyceraldehyde 3-phosphate <=> Glycerone phosphate (R01015, EC 5.3.1.1). Catalysed by triosephosphate isomerase (TIM): tpiA (KX01_359).
(5) D-Glyceraldehyde 3-phosphate + Glycerone phosphate <=> D-Fructose 1,6-bisphosphate. D-Fructose 1,6-bisphosphate <=> Glycerone phosphate + D-Glyceraldehyde 3-phosphate (R01068, EC 4.1.2.13). Catalysed by fructose-bisphosphate aldolase, class II: fba (KX01_970).
(6) D-Fructose 1,6-bisphosphate <=> D-Fructose 6-phosphate. D-Fructose 1,6-bisphosphate + H2O <=> D-Fructose 6-phosphate + Orthophosphate (R00762, EC 3.1.3.11). Catalysed by fructose-1,6-bisphosphatase II: glpX (KX01_707).
(7) D-Fructose 6-phosphate + D-Glyceraldehyde 3-phosphate <=> D-Erythrose 4-phosphate + D-Xylulose 5-phosphate. Reaction R01067 (tkt), as in step 1 of module M00007.
(8) D-Erythrose 4-phosphate + Glycerone phosphate <=> Sedoheptulose 1,7-bisphosphate. Sedoheptulose 1,7-bisphosphate <=> Glycerone phosphate + D-Erythrose 4-phosphate (R01829, EC 4.1.2.13). Catalysed by fructose-bisphosphate aldolase, class II: fba.
(9) From the product of step 7: D-Erythrose 4-phosphate + D-Fructose 6-phosphate <=> Sedoheptulose 7-phosphate + D-Glyceraldehyde 3-phosphate. Reaction R08575 (tal), as in step 2 of module M00007.
(10) From the product of step 8: Sedoheptulose 1,7-bisphosphate <=> Sedoheptulose 7-phosphate. Reaction R01845. No gene is listed for this step.
(11) Sedoheptulose 7-phosphate + D-Glyceraldehyde 3-phosphate <=> D-Ribose 5-phosphate + D-Xylulose 5-phosphate. Reaction R01641 (tkt), as in step 3 of module M00007.
(12) D-Ribose 5-phosphate <=> D-Ribulose 5-phosphate. Reaction R01056 (rpiA), as in step 5 of module M00007.
(13) From the product of step 11: D-Xylulose 5-phosphate <=> D-Ribulose 5-phosphate. Reaction R01529 (rpe), as in step 4 of module M00007.
(14) D-Ribulose 5-phosphate <=> D-Ribulose 1,5-bisphosphate. Reaction R01523. No gene is listed for this step.

## Reductive citrate cycle (Arnon-Buchanan cycle) (module M00173, partly present)
(1) Acetyl-CoA <=> Pyruvate. Reaction R01196 or R10866. No gene is listed for this step.
(2) Pyruvate <=> Phosphoenolpyruvate. ATP + Pyruvate + Orthophosphate <=> AMP + Phosphoenolpyruvate + Diphosphate (R00206, EC 2.7.9.1). Catalysed by pyruvate, orthophosphate dikinase: ppdK (KX01_236).
(3) Phosphoenolpyruvate <=> Oxaloacetate. Reaction R00345 (KX01_887), as in step 1 of module M00168.
(4) Oxaloacetate <=> (S)-Malate. Reaction R00342 (mdh), as in step 2 of module M00168.
(5) (S)-Malate <=> Fumarate. (S)-Malate <=> Fumarate + H2O (R01082, EC 4.2.1.2). Catalysed by fumarate hydratase, class I: KX01_108; fumarate hydratase, class II: fumC (KX01_472).
(6) Fumarate <=> Succinate. Quinone + Succinate <=> Hydroquinone + Fumarate (R02164, EC 1.3.5.1). Catalysed by succinate dehydrogenase flavoprotein subunit: sdhA (KX01_366); succinate dehydrogenase iron-sulfur subunit: KX01_365; succinate dehydrogenase cytochrome b subunit: sdhC (KX01_368); succinate dehydrogenase membrane anchor subunit: sdhD (KX01_367).
(7) Succinate <=> Succinyl-CoA. ATP + Succinate + CoA <=> ADP + Orthophosphate + Succinyl-CoA (R00405, EC 6.2.1.5). Catalysed by succinyl-CoA synthetase alpha subunit: sucD (KX01_1148); succinyl-CoA synthetase beta subunit: sucC (KX01_1149).
(8) Succinyl-CoA <=> 2-Oxoglutarate. Reaction R01197. No gene is listed for this step.
(9) 2-Oxoglutarate <=> Isocitrate. Isocitrate + NADP+ <=> 2-Oxoglutarate + CO2 + NADPH + H+ (R00267, EC 1.1.1.42). Catalysed by isocitrate dehydrogenase: KX01_1768.
(10) Isocitrate <=> cis-Aconitate. Isocitrate <=> cis-Aconitate + H2O (R01900, EC 4.2.1.3). Catalysed by aconitate hydratase: acnA (KX01_614).
(11) cis-Aconitate <=> Citrate. Citrate <=> cis-Aconitate + H2O (R01325, EC 4.2.1.3). Catalysed by aconitate hydratase: acnA.
(12) Citrate <=> (3S)-Citryl-CoA. Reaction R01322. No gene is listed for this step.
(13) (3S)-Citryl-CoA <=> Oxaloacetate + Acetyl-CoA. Reaction R00354. No gene is listed for this step.

## Pentose phosphate pathway (Pentose phosphate cycle) (module M00004, partly present)
(1) beta-D-Glucose 6-phosphate <=> D-Glucono-1,5-lactone 6-phosphate. Reaction R02736 or R10907. No gene is listed for this step.
(2) D-Glucono-1,5-lactone 6-phosphate <=> 6-Phospho-D-gluconate. Reaction R02035. No gene is listed for this step.
(3) 6-Phospho-D-gluconate <=> D-Ribulose 5-phosphate. Reaction R01528 or R10221. No gene is listed for this step.
(4) D-Ribulose 5-phosphate <=> D-Xylulose 5-phosphate. Reaction R01529 (rpe), as in step 4 of module M00007.
(5) From the product of step 3: D-Ribulose 5-phosphate <=> D-Ribose 5-phosphate. Reaction R01056 (rpiA), as in step 5 of module M00007.
(6) D-Ribose 5-phosphate + D-Xylulose 5-phosphate <=> Sedoheptulose 7-phosphate + D-Glyceraldehyde 3-phosphate. Reaction R01641 (tkt), as in step 3 of module M00007.
(7) Sedoheptulose 7-phosphate + D-Glyceraldehyde 3-phosphate <=> D-Erythrose 4-phosphate + D-Fructose 6-phosphate. Reaction R08575 (tal), as in step 2 of module M00007.
(8) D-Erythrose 4-phosphate + D-Xylulose 5-phosphate <=> D-Fructose 6-phosphate + D-Glyceraldehyde 3-phosphate. Reaction R01067 (tkt), as in step 1 of module M00007.
(9) D-Fructose 6-phosphate <=> alpha-D-Glucose 6-phosphate. alpha-D-Glucose 6-phosphate <=> D-Fructose 6-phosphate (R13199, EC 5.3.1.9). Catalysed by glucose-6-phosphate isomerase: pgi (KX01_1832).
(10) alpha-D-Glucose 6-phosphate <=> beta-D-Glucose 6-phosphate (R02739, EC 5.3.1.9). Catalysed by glucose-6-phosphate isomerase: pgi.

## Semi-phosphorylative Entner-Doudoroff pathway, gluconate => glycerate-3P (module M00308, partly present)
(1) D-Gluconic acid <=> 2-Dehydro-3-deoxy-D-gluconate. Reaction R01538. No gene is listed for this step.
(2) 2-Dehydro-3-deoxy-D-gluconate <=> 2-Dehydro-3-deoxy-6-phospho-D-gluconate. ATP + 2-Dehydro-3-deoxy-D-gluconate <=> ADP + 2-Dehydro-3-deoxy-6-phospho-D-gluconate (R01541, EC 2.7.1.45). Catalysed by 2-dehydro-3-deoxygluconokinase: KX01_1379.
(3) 2-Dehydro-3-deoxy-6-phospho-D-gluconate <=> D-Glyceraldehyde 3-phosphate + Pyruvate (R05605, EC 4.1.2.14). Catalysed by 2-dehydro-3-deoxyphosphogluconate aldolase / (4S)-4-hydroxy-2-oxoglutarate aldolase: eda (KX01_1380).
(4) D-Glyceraldehyde 3-phosphate <=> 3-Phospho-D-glyceroyl phosphate. Reaction R01061 (gap), as in step 3 of module M00165.
(5) 3-Phospho-D-glyceroyl phosphate <=> 3-Phospho-D-glycerate. Reaction R01512 (pgk), as in step 2 of module M00165.

## Further reactions
Acetyl-CoA <=> Malonyl-CoA. ATP + Acetyl-CoA + HCO3- <=> ADP + Orthophosphate + Malonyl-CoA (R00742, EC 6.4.1.2). Catalysed by acetyl-CoA carboxylase, biotin carboxylase subunit: accC (KX01_1735); acetyl-CoA carboxylase carboxyl transferase subunit alpha: accA (KX01_762); acetyl-CoA carboxylase carboxyl transferase subunit beta: accD (KX01_143); acetyl-CoA carboxylase biotin carboxyl carrier protein: accB (KX01_1734).
(S)-3-Hydroxybutanoyl-CoA <=> Acetoacetyl-CoA. (S)-3-Hydroxybutanoyl-CoA + NAD+ <=> Acetoacetyl-CoA + NADH + H+ (R01975, EC 1.1.1.35). Catalysed by 3-hydroxyacyl-CoA dehydrogenase: KX01_1772.
Acetoacetyl-CoA <=> Acetyl-CoA. 2 Acetyl-CoA <=> CoA + Acetoacetyl-CoA (R00238, EC 2.3.1.16). Catalysed by acetyl-CoA acyltransferase: KX01_1773.
Oxaloacetate + Acetyl-CoA <=> Citrate. Citrate + CoA <=> Acetyl-CoA + H2O + Oxaloacetate (R00351, EC 2.3.3.1). Catalysed by citrate synthase: gltA (KX01_369).
Isocitrate <=> Oxalosuccinate. Isocitrate + NADP+ <=> Oxalosuccinate + NADPH + H+ (R01899, EC 1.1.1.42). Catalysed by isocitrate dehydrogenase: KX01_1768.
Oxalosuccinate <=> 2-Oxoglutarate. Oxalosuccinate <=> 2-Oxoglutarate + CO2 (R00268, EC 1.1.1.42). Catalysed by isocitrate dehydrogenase: KX01_1768.
2-Oxoglutarate <=> L-Glutamate. L-Glutamate + NADP+ + H2O <=> 2-Oxoglutarate + Ammonia + NADPH + H+ (R00248, EC 1.4.1.4). Catalysed by glutamate dehydrogenase (NADP+): gdh (KX01_51).
5-Oxopentanoate <=> Glutarate. 5-Oxopentanoate + NAD+ + H2O <=> Glutarate + NADH + H+ (R02401, EC 1.2.1.20). Catalysed by succinate-semialdehyde dehydrogenase / glutarate-semialdehyde dehydrogenase: KX01_807.
L-Lysine <=> D-Lysine (R00460, EC 5.1.1.10). Catalysed by amino-acid racemase: alr (KX01_989).
L-2-Aminoadipate 6-semialdehyde <=> L-2-Aminoadipate (R13037). Catalysed by L-aminoadipate-semialdehyde dehydrogenase: KX01_1558.
Glycine <=> L-Serine. 5,10-Methylenetetrahydrofolate + Glycine + H2O <=> Tetrahydrofolate + L-Serine (R00945, EC 2.1.2.1). Catalysed by glycine hydroxymethyltransferase: KX01_1682.
2-Phospho-D-glycerate <=> Phosphoenolpyruvate. 2-Phospho-D-glycerate <=> Phosphoenolpyruvate + H2O (R00658, EC 4.2.1.11). Catalysed by enolase 1/2/3: eno (KX01_1210).
3-Oxoadipyl-CoA <=> Succinyl-CoA. Succinyl-CoA + Acetyl-CoA <=> CoA + 3-Oxoadipyl-CoA (R00829, EC 2.3.1.16). Catalysed by acetyl-CoA acyltransferase: KX01_1773.
Acetate <=> Acetyl-CoA. ATP + Acetate + CoA <=> AMP + Diphosphate + Acetyl-CoA (R00235, EC 6.2.1.1). Catalysed by acetyl-CoA synthetase: acs (KX01_1056).
10-Formyltetrahydrofolate <=> 5,10-Methenyltetrahydrofolate. 5,10-Methenyltetrahydrofolate + H2O <=> 10-Formyltetrahydrofolate + H+ (R01655, EC 3.5.4.9). Catalysed by methylenetetrahydrofolate dehydrogenase (NADP+) / methenyltetrahydrofolate cyclohydrolase: folD (KX01_31).
5,10-Methenyltetrahydrofolate <=> 5,10-Methylenetetrahydrofolate. 5,10-Methylenetetrahydrofolate + NADP+ <=> 5,10-Methenyltetrahydrofolate + NADPH (R01220, EC 1.5.1.5). Catalysed by methylenetetrahydrofolate dehydrogenase (NADP+) / methenyltetrahydrofolate cyclohydrolase: folD.
L-Lysine <=> Cadaverine. L-Lysine <=> Cadaverine + CO2 (R00462, EC 4.1.1.18). Catalysed by lysine decarboxylase: cadA (KX01_1834).
(2R)-3-Sulfolactate <=> 3-Sulfopyruvate. (2R)-3-Sulfolactate + NAD+ <=> 3-Sulfopyruvate + NADH + H+ (R07136, EC 1.1.1.37). Catalysed by malate dehydrogenase: mdh.
L-Aspartate <=> 4-Phospho-L-aspartate. ATP + L-Aspartate <=> ADP + 4-Phospho-L-aspartate (R00480, EC 2.7.2.4). Catalysed by aspartate kinase: KX01_1634; bifunctional aspartokinase / homoserine dehydrogenase 1: KX01_224.
4-Phospho-L-aspartate <=> L-Aspartate 4-semialdehyde. L-Aspartate 4-semialdehyde + Orthophosphate + NADP+ <=> 4-Phospho-L-aspartate + NADPH + H+ (R02291, EC 1.2.1.11). Catalysed by aspartate-semialdehyde dehydrogenase: asd (KX01_226).
D-Galacturonate <=> D-Tagaturonate (R01983, EC 5.3.1.12). Catalysed by glucuronate isomerase: KX01_1382.
Oxaloacetate <=> Phosphoenolpyruvate. ATP + Oxaloacetate <=> ADP + Phosphoenolpyruvate + CO2 (R00341, EC 4.1.1.49). Catalysed by phosphoenolpyruvate carboxykinase (ATP): KX01_1018.
Sulfate <=> Adenylyl sulfate. ATP + Sulfate <=> Diphosphate + Adenylyl sulfate (R00529, EC 2.7.7.4). Catalysed by sulfate adenylyltransferase subunit 1: cysN (KX01_492); sulfate adenylyltransferase subunit 2: cysD (KX01_493).
Adenylyl sulfate <=> 3'-Phosphoadenylyl sulfate. ATP + Adenylyl sulfate <=> ADP + 3'-Phosphoadenylyl sulfate (R00509, EC 2.7.1.25). Catalysed by adenylylsulfate kinase: cysC (KX01_491).
(Z)-But-2-ene-1,2,3-tricarboxylate <=> (2S,3R)-3-Hydroxybutane-1,2,3-tricarboxylate. (2S,3R)-3-Hydroxybutane-1,2,3-tricarboxylate <=> (Z)-But-2-ene-1,2,3-tricarboxylate + H2O (R04425, EC 4.2.1.99). Catalysed by aconitate hydratase A / 2-methylisocitrate dehydratase: acnA.
Pyruvate <=> Phosphoenolpyruvate. ATP + Pyruvate <=> ADP + Phosphoenolpyruvate (R00200, EC 2.7.1.40). Catalysed by pyruvate kinase: pyk (KX01_969).
Pyruvate <=> Acetyl-CoA. Pyruvate + CoA + NAD+ <=> Acetyl-CoA + CO2 + NADH + H+ (R00209, EC 1.2.1.104). Catalysed by pyruvate dehydrogenase E1 component: aceE (KX01_777); dihydrolipoyl dehydrogenase: lpdA (KX01_779); pyruvate dehydrogenase E2 component (dihydrolipoyllysine-residue acetyltransferase): aceF (KX01_778).
Succinate semialdehyde <=> Succinate. Succinate semialdehyde + NAD+ + H2O <=> Succinate + NADH + H+ (R00713, EC 1.2.1.16). Catalysed by succinate-semialdehyde dehydrogenase / glutarate-semialdehyde dehydrogenase: KX01_807.
Succinate semialdehyde <=> Succinate. Succinate semialdehyde + NADP+ + H2O <=> Succinate + NADPH + H+ (R00714, EC 1.2.1.16, 1.2.1.79). Catalysed by succinate-semialdehyde dehydrogenase / glutarate-semialdehyde dehydrogenase: KX01_807.
2-Oxoglutarate <=> Succinyl-CoA. 2-Oxoglutarate + CoA + NAD+ <=> Succinyl-CoA + CO2 + NADH + H+ (R08549, EC 1.2.1.105). Catalysed by 2-oxoglutarate dehydrogenase E1 component: sucA (KX01_364); dihydrolipoyl dehydrogenase: lpdA; 2-oxoglutarate dehydrogenase E2 component (dihydrolipoamide succinyltransferase): sucB (KX01_363).
L-Glutamate <=> L-Glutamyl-tRNA(Glu). tRNA(Glu) + L-Glutamate + ATP <=> L-Glutamyl-tRNA(Glu) + Diphosphate + AMP (R05578, EC 6.1.1.17). Catalysed by glutamyl-tRNA synthetase: gltX (KX01_609).
L-Glutamyl-tRNA(Glu) <=> (S)-4-Amino-5-oxopentanoate. L-Glutamyl-tRNA(Glu) + NADPH + H+ <=> (S)-4-Amino-5-oxopentanoate + tRNA(Glu) + NADP+ (R04109, EC 1.2.1.70). Catalysed by glutamyl-tRNA reductase: hemA (KX01_131).
(S)-4-Amino-5-oxopentanoate <=> 5-Aminolevulinate. 5-Aminolevulinate <=> (S)-4-Amino-5-oxopentanoate (R02272, EC 5.4.3.8). Catalysed by glutamate-1-semialdehyde 2,1-aminomutase: hemL (KX01_1206).
5-Aminolevulinate <=> Porphobilinogen. 2 5-Aminolevulinate <=> Porphobilinogen + 2 H2O (R00036, EC 4.2.1.24). Catalysed by porphobilinogen synthase: KX01_1028.
Porphobilinogen <=> Hydroxymethylbilane. 4 Porphobilinogen + H2O <=> Hydroxymethylbilane + 4 Ammonia (R00084, EC 2.5.1.61). Catalysed by hydroxymethylbilane synthase: hemC (KX01_531).
Hydroxymethylbilane <=> Uroporphyrinogen III. Hydroxymethylbilane <=> Uroporphyrinogen III + H2O (R03165, EC 4.2.1.75). Catalysed by uroporphyrinogen-III synthase: KX01_907.
3-Phospho-D-glycerate <=> 3-Phosphonooxypyruvate. 3-Phospho-D-glycerate + NAD+ <=> 3-Phosphonooxypyruvate + NADH + H+ (R01513, EC 1.1.1.95). Catalysed by D-3-phosphoglycerate dehydrogenase / 2-oxoglutarate reductase: KX01_1082.
D-Ribose 5-phosphate <=> 5-Phospho-alpha-D-ribose 1-diphosphate. ATP + D-Ribose 5-phosphate <=> AMP + 5-Phospho-alpha-D-ribose 1-diphosphate (R01049, EC 2.7.6.1). Catalysed by ribose-phosphate pyrophosphokinase: prs (KX01_1458).
L-Serine <=> O-Acetyl-L-serine. L-Serine + Acetyl-CoA <=> O-Acetyl-L-serine + CoA (R00586, EC 2.3.1.30). Catalysed by serine O-acetyltransferase: KX01_1740.
L-Serine <=> 5,10-Methylenetetrahydromethanopterin. L-Serine + 5,6,7,8-Tetrahydromethanopterin <=> 5,10-Methylenetetrahydromethanopterin + Glycine + H2O (R09099, EC 2.1.2.1). Catalysed by glycine hydroxymethyltransferase: KX01_1682.
2-Phospho-D-glycerate <=> 3-Phospho-D-glycerate (R01518, EC 5.4.2.12). Catalysed by 2,3-bisphosphoglycerate-independent phosphoglycerate mutase: gpmI (KX01_890).
alpha-D-Glucose 6-phosphate <=> beta-D-Fructose 6-phosphate (R02740, EC 5.3.1.9). Catalysed by glucose-6-phosphate isomerase: pgi.
4-Hydroxybenzoate <=> Phenol. 4-Hydroxybenzoate <=> Phenol + CO2 (R01238, EC 4.1.1.61). Catalysed by flavin prenyltransferase: KX01_451.
S-(Hydroxymethyl)glutathione <=> S-Formylglutathione. S-(Hydroxymethyl)glutathione + NAD+ <=> S-Formylglutathione + NADH + H+ (R06983, EC 1.1.1.284). Catalysed by S-(hydroxymethyl)glutathione dehydrogenase / alcohol dehydrogenase: KX01_1560.
L-Aspartate 4-semialdehyde <=> (2S,4S)-4-Hydroxy-2,3,4,5-tetrahydrodipicolinate. L-Aspartate 4-semialdehyde + Pyruvate <=> (2S,4S)-4-Hydroxy-2,3,4,5-tetrahydrodipicolinate + H2O (R10147, EC 4.3.3.7). Catalysed by 4-hydroxy-tetrahydrodipicolinate synthase: dapA (KX01_1632).
3-Hydroxypimeloyl-CoA <=> 3-Oxopimeloyl-CoA. 3-Hydroxypimeloyl-CoA + NAD+ <=> 3-Oxopimeloyl-CoA + NADH + H+ (R05305, EC 1.1.1.35). Catalysed by 3-hydroxyacyl-CoA dehydrogenase: KX01_1772.
3-Oxopimeloyl-CoA <=> Glutaryl-CoA. 3-Oxopimeloyl-CoA + CoA <=> Glutaryl-CoA + Acetyl-CoA (R05586, EC 2.3.1.16). Catalysed by acetyl-CoA acyltransferase: KX01_1773.
Ammonia <=> L-Glutamine. ATP + L-Glutamate + Ammonia <=> ADP + Orthophosphate + L-Glutamine (R00253, EC 6.3.1.2). Catalysed by glutamine synthetase: glnA (KX01_638).
D-Glucose 1-phosphate <=> UDP-glucose. UTP + D-Glucose 1-phosphate <=> Diphosphate + UDP-glucose (R00289, EC 2.7.7.9). Catalysed by UTP--glucose-1-phosphate uridylyltransferase: galU (KX01_1315).
O-Phospho-L-serine <=> L-Serine. O-Phospho-L-serine + H2O <=> L-Serine + Orthophosphate (R00582, EC 3.1.3.3). Catalysed by phosphoserine phosphatase: KX01_1810.
Ethanol <=> Acetaldehyde. Ethanol + NAD+ <=> Acetaldehyde + NADH + H+ (R00754, EC 1.1.1.1). Catalysed by S-(hydroxymethyl)glutathione dehydrogenase / alcohol dehydrogenase: KX01_1560.
D-Fructose 1-phosphate <=> Glycerone phosphate. D-Fructose 1-phosphate <=> Glycerone phosphate + D-Glyceraldehyde (R02568, EC 4.1.2.13). Catalysed by fructose-bisphosphate aldolase, class II: fba.
alpha-D-Glucose <=> beta-D-Glucose (R01602, EC 5.1.3.3). Catalysed by aldose 1-epimerase: KX01_1574.
beta-D-Glucose <=> beta-D-Glucose 6-phosphate. ATP + beta-D-Glucose <=> ADP + beta-D-Glucose 6-phosphate (R01600, EC 2.7.1.2). Catalysed by glucokinase: glk (KX01_2); glucokinase: KX01_1270, KX01_872.
alpha-D-Glucose <=> alpha-D-Glucose 6-phosphate. ATP + alpha-D-Glucose <=> ADP + alpha-D-Glucose 6-phosphate (R01786, EC 2.7.1.2). Catalysed by glucokinase: glk; glucokinase: KX01_1270, KX01_872.
D-Glucose 1-phosphate <=> alpha-D-Glucose 6-phosphate (R00959, EC 5.4.2.2). Catalysed by phosphoglucomutase: pgm (KX01_982).
D-Glucuronate <=> D-Fructuronate (R01482, EC 5.3.1.12). Catalysed by glucuronate isomerase: KX01_1382.
L-Homoserine <=> O-Phospho-L-homoserine. ATP + L-Homoserine <=> ADP + O-Phospho-L-homoserine (R01771, EC 2.7.1.39). Catalysed by homoserine kinase: thrB (KX01_223).
O-Phospho-L-homoserine <=> L-Threonine. O-Phospho-L-homoserine + H2O <=> L-Threonine + Orthophosphate (R01466, EC 4.2.3.1). Catalysed by threonine synthase: thrC (KX01_222), thrC (KX01_560).
L-Homoserine <=> L-Aspartate 4-semialdehyde. L-Homoserine + NAD+ <=> L-Aspartate 4-semialdehyde + NADH + H+ (R01773, EC 1.1.1.3). Catalysed by bifunctional aspartokinase / homoserine dehydrogenase 1: KX01_224.
L-Homoserine <=> L-Aspartate 4-semialdehyde. L-Homoserine + NADP+ <=> L-Aspartate 4-semialdehyde + NADPH + H+ (R01775, EC 1.1.1.3). Catalysed by bifunctional aspartokinase / homoserine dehydrogenase 1: KX01_224.
L-Homoserine <=> O-Succinyl-L-homoserine. Succinyl-CoA + L-Homoserine <=> CoA + O-Succinyl-L-homoserine (R01777, EC 2.3.1.46). Catalysed by homoserine O-succinyltransferase/O-acetyltransferase: KX01_640.
D-Mannonate <=> D-Fructuronate. D-Mannonate + NAD+ <=> D-Fructuronate + NADH + H+ (R02454, EC 1.1.1.57). Catalysed by fructuronate reductase: KX01_1377.
meso-2,6-Diaminoheptanedioate <=> L-Lysine. meso-2,6-Diaminoheptanedioate <=> L-Lysine + CO2 (R00451, EC 4.1.1.20). Catalysed by diaminopimelate decarboxylase: KX01_1630, lysA (KX01_567), KX01_934.
7-Methyl-3-oxo-6-octenoyl-CoA <=> 5-Methylhex-4-enoyl-CoA + Acetyl-CoA. 7-Methyl-3-oxo-6-octenoyl-CoA + CoA <=> 5-Methylhex-4-enoyl-CoA + Acetyl-CoA (R08091, EC 2.3.1.16). Catalysed by acetyl-CoA acyltransferase: KX01_1773.
5-Methyl-3-oxo-4-hexenoyl-CoA <=> 3-Methylcrotonyl-CoA. 5-Methyl-3-oxo-4-hexenoyl-CoA + CoA <=> 3-Methylcrotonyl-CoA + Acetyl-CoA (R08095, EC 2.3.1.16). Catalysed by acetyl-CoA acyltransferase: KX01_1773.
4-Hydroxyphenylglyoxylate <=> 4-Hydroxybenzaldehyde. 4-Hydroxyphenylglyoxylate <=> 4-Hydroxybenzaldehyde + CO2 (R02672, EC 4.1.1.7). Catalysed by benzoylformate decarboxylase: KX01_1099.
O-Phospho-L-serine <=> 3-Phosphonooxypyruvate. O-Phospho-L-serine + 2-Oxoglutarate <=> 3-Phosphonooxypyruvate + L-Glutamate (R04173, EC 2.6.1.52). Catalysed by phosphoserine aminotransferase: KX01_1548.
2,3,4,5-Tetrahydrodipicolinate <=> (2S,4S)-4-Hydroxy-2,3,4,5-tetrahydrodipicolinate. 2,3,4,5-Tetrahydrodipicolinate + NAD+ + H2O <=> (2S,4S)-4-Hydroxy-2,3,4,5-tetrahydrodipicolinate + NADH + H+ (R04198, EC 1.17.1.8). Catalysed by 4-hydroxy-tetrahydrodipicolinate reductase: KX01_1633.
2,3,4,5-Tetrahydrodipicolinate <=> (2S,4S)-4-Hydroxy-2,3,4,5-tetrahydrodipicolinate. 2,3,4,5-Tetrahydrodipicolinate + NADP+ + H2O <=> (2S,4S)-4-Hydroxy-2,3,4,5-tetrahydrodipicolinate + NADPH + H+ (R04199, EC 1.17.1.8). Catalysed by 4-hydroxy-tetrahydrodipicolinate reductase: KX01_1633.
2,3,4,5-Tetrahydrodipicolinate <=> N-Succinyl-2-L-amino-6-oxoheptanedioate. Succinyl-CoA + 2,3,4,5-Tetrahydrodipicolinate + H2O <=> CoA + N-Succinyl-2-L-amino-6-oxoheptanedioate (R04365, EC 2.3.1.117). Catalysed by 2,3,4,5-tetrahydropyridine-2,6-dicarboxylate N-succinyltransferase: KX01_1631.
trans-3-Chloro-2-propene-1-ol <=> trans-3-Chloroallyl aldehyde. trans-3-Chloro-2-propene-1-ol + NAD+ <=> trans-3-Chloroallyl aldehyde + NADH + H+ (R05233, EC 1.1.1.1). Catalysed by S-(hydroxymethyl)glutathione dehydrogenase / alcohol dehydrogenase: KX01_1560.
cis-3-Chloro-2-propene-1-ol <=> cis-3-Chloroallyl aldehyde. cis-3-Chloro-2-propene-1-ol + NAD+ <=> cis-3-Chloroallyl aldehyde + NADH + H+ (R05234, EC 1.1.1.1). Catalysed by S-(hydroxymethyl)glutathione dehydrogenase / alcohol dehydrogenase: KX01_1560.
Benzoylacetyl-CoA <=> Benzoyl-CoA. Benzoylacetyl-CoA + CoA <=> Benzoyl-CoA + Acetyl-CoA (R05506, EC 2.3.1.16). Catalysed by acetyl-CoA acyltransferase: KX01_1773.
D-Mannonate <=> 2-Dehydro-3-deoxy-D-gluconate. D-Mannonate <=> 2-Dehydro-3-deoxy-D-gluconate + H2O (R05606, EC 4.2.1.8). Catalysed by mannonate dehydratase: uxuA (KX01_1378).
1-Hydroxymethylnaphthalene <=> 1-Naphthaldehyde. 1-Hydroxymethylnaphthalene + NAD+ <=> 1-Naphthaldehyde + NADH + H+ (R06917, EC 1.1.1.1). Catalysed by S-(hydroxymethyl)glutathione dehydrogenase / alcohol dehydrogenase: KX01_1560.
(2-Naphthyl)methanol <=> 2-Naphthaldehyde. (2-Naphthyl)methanol + NAD+ <=> 2-Naphthaldehyde + NADH + H+ (R06927, EC 1.1.1.1). Catalysed by S-(hydroxymethyl)glutathione dehydrogenase / alcohol dehydrogenase: KX01_1560.
alpha-Oxo-benzeneacetic acid <=> Benzaldehyde. alpha-Oxo-benzeneacetic acid <=> Benzaldehyde + CO2 (R01764, EC 4.1.1.7). Catalysed by benzoylformate decarboxylase: KX01_1099.
Trinitrotoluene <=> 4-Hydroxylamino-2,6-dinitrotoluene. Trinitrotoluene + 2 NADPH + 2 H+ <=> 4-Hydroxylamino-2,6-dinitrotoluene + 2 NADP+ + H2O (R08014, EC 1.-.-.-). Catalysed by nitroreductase / dihydropteridine reductase: KX01_521.
Trinitrotoluene <=> 4-Hydroxylamino-2,6-dinitrotoluene. Trinitrotoluene + 2 NADH + 2 H+ <=> 4-Hydroxylamino-2,6-dinitrotoluene + 2 NAD+ + H2O (R08017, EC 1.-.-.-). Catalysed by nitroreductase / dihydropteridine reductase: KX01_521.
Trinitrotoluene <=> 2-Hydroxylamino-4,6-dinitrotoluene. Trinitrotoluene + 2 NADH + 2 H+ <=> 2-Hydroxylamino-4,6-dinitrotoluene + 2 NAD+ + H2O (R08042, EC 1.-.-.-). Catalysed by nitroreductase / dihydropteridine reductase: KX01_521.
3,24-Dioxocholest-4-en-26-oyl-CoA <=> 3-Oxochol-4-en-24-oyl-CoA. 3,24-Dioxocholest-4-en-26-oyl-CoA + CoA <=> 3-Oxochol-4-en-24-oyl-CoA + Propanoyl-CoA (R13467, EC 2.3.1.16). Catalysed by acetyl-CoA acyltransferase: KX01_1773.
3,22-Dioxochol-4-en-24-oyl-CoA <=> 3-Oxopregnene-20-carboxyl-CoA. 3,22-Dioxochol-4-en-24-oyl-CoA + CoA <=> 3-Oxopregnene-20-carboxyl-CoA + Acetyl-CoA (R13471, EC 2.3.1.16). Catalysed by acetyl-CoA acyltransferase: KX01_1773.
3-[(3aS,4S,5R,7aS)-5-Hydroxy-7a-methyl-1-oxooctahydro-1H-inden-4-yl]-3-oxopropanoyl-CoA <=> (3aS,4S,5R,7aS)-5-Hydroxy-7a-methyl-1-oxooctahydro-1H-indene-4-carboxyl-CoA + Acetyl-CoA. 3-[(3aS,4S,5R,7aS)-5-Hydroxy-7a-methyl-1-oxooctahydro-1H-inden-4-yl]-3-oxopropanoyl-CoA + CoA <=> (3aS,4S,5R,7aS)-5-Hydroxy-7a-methyl-1-oxooctahydro-1H-indene-4-carboxyl-CoA + Acetyl-CoA (R13479, EC 2.3.1.16). Catalysed by acetyl-CoA acyltransferase: KX01_1773.
9-Carboxy-6-methyl-3,7-dioxononanoyl-CoA <=> 7-Carboxy-4-methyl-5-oxoheptanoyl-CoA. 9-Carboxy-6-methyl-3,7-dioxononanoyl-CoA + CoA <=> 7-Carboxy-4-methyl-5-oxoheptanoyl-CoA + Acetyl-CoA (R13483, EC 2.3.1.16). Catalysed by acetyl-CoA acyltransferase: KX01_1773.

## Modules complete in this genome
Pentose phosphate pathway, non-oxidative phase, fructose-6P => ribose-5P (M00007)
Phosphate acetyltransferase-acetate kinase pathway, acetyl-CoA => acetate (M00579)
CAM (Crassulacean acid metabolism), dark (M00168)
